One subsystem of SRR9274719.asm1 (Gibbons-Lab/2021_microbiome_course_data), a genome-scale metabolic model of an organism or community that the file does not name: 16 reactions and 19 genes.
The model file names no subsystems; reactions are grouped by the subsystem or pathway that their identifiers have in BiGG, VMH, KEGG or MetaCyc, so a group may be only a fragment of its pathway.

- L-Aspartate + ATP <-> 4-Phospho-L-aspartate + ADP in the cytosol. Aspartate kinase (EC 2.7.2.4), encoded by k141_30_14 or k141_34_176. Rhea 23776, 23777; KEGG R00480; MetaNetX MNXR96085.
- L-Aspartate 4-semialdehyde + Nicotinamide adenine dinucleotide phosphate + Phosphate <-> 4-Phospho-L-aspartate + H+ + Nicotinamide adenine dinucleotide phosphate - reduced in the cytosol. Aspartate-semialdehyde dehydrogenase (EC 1.2.1.11), encoded by k141_34_178. Rhea 24284, 24285; KEGG R02291; MetaNetX MNXR96039.
- L-Allo-threonine + Nicotinamide adenine dinucleotide phosphate <-> L-2-Amino-3-oxobutanoate + H+ + Nicotinamide adenine dinucleotide phosphate - reduced in the cytosol. L-allo-threonine dehydrogenase (EC 1.1.1.381), no gene assigned. Rhea 30055, 30056; KEGG R10851; MetaNetX MNXR96121.
- L-Homoserine + Nicotinamide adenine dinucleotide phosphate <-> L-Aspartate 4-semialdehyde + H+ + Nicotinamide adenine dinucleotide phosphate - reduced in the cytosol. Homoserine dehydrogenase (NADPH) (EC 1.1.1.3), encoded by k141_34_176 or k141_48_82. Rhea 15761, 15762; KEGG R01775; MetaNetX MNXR100734.
- L-Aspartate 4-semialdehyde + Pyruvate -> 2,3-Dihydrodipicolinate + 2 H2O + H+ in the cytosol. Dihydrodipicolinate synthase, encoded by k141_24_20. Rhea 14845, 14846; MetaNetX MNXR125801.
- 2,3-Dihydrodipicolinate + H+ + Nicotinamide adenine dinucleotide phosphate - reduced -> Nicotinamide adenine dinucleotide phosphate + 2,3,4,5-Tetrahydrodipicolinate in the cytosol. Dihydrodipicolinate reductase (NADPH) (EC 1.3.1.26), encoded by k141_24_14. MetaNetX MNXR134418.
- H2O + Succinyl-CoA + 2,3,4,5-Tetrahydrodipicolinate -> Coenzyme A + N-Succinyl-2-L-amino-6-oxoheptanedioate in the cytosol. Tetrahydrodipicolinate succinylase (EC 2.3.1.117), encoded by k141_38_79. Rhea 17325, 17326; KEGG R04365; MetaNetX MNXR104806.
- 2-Oxoglutarate + N-Succinyl-LL-2,6-diaminoheptanedioate <-> L-Glutamate + N-Succinyl-2-L-amino-6-oxoheptanedioate in the cytosol. Succinyldiaminopimelate transaminase (EC 2.6.1.17), encoded by k141_12_44 or k141_28_76 or k141_34_279 or k141_41_147. Rhea 11960, 11961; KEGG R04475; MetaNetX MNXR104301.
- ATP + L-Homoserine -> ADP + H+ + O-Phospho-L-homoserine in the cytosol. Homoserine kinase (EC 2.7.1.39), encoded by k141_48_83. Rhea 13985, 13986; KEGG R01771; MetaNetX MNXR100737.
- H2O + O-Phospho-L-homoserine -> Phosphate + L-Threonine in the cytosol. Threonine synthase (EC 4.2.3.1), encoded by k141_41_117. Rhea 10840, 10841; KEGG R01466; MetaNetX MNXR104846.
- L-Threonine -> Acetaldehyde + Glycine in the cytosol. Threonine aldolase (EC 4.1.2.48, 4.1.2.5), encoded by k141_38_142 or k141_41_116. Rhea 19625, 19626; KEGG R00751; MetaNetX MNXR104833.
- H2O + L-Threonine O-3-phosphate -> Phosphate + L-Threonine in the periplasm. Phospho-L-threonine phosphatase (periplasmic) (EC 3.1.3), encoded by k141_52_39. Rhea 30579, 30580; MetaNetX MNXR103332.
- H2O + N-Succinyl-LL-2,6-diaminoheptanedioate -> LL-2,6-Diaminoheptanedioate + Succinate in the cytosol. Succinyl-diaminopimelate desuccinylase (EC 3.5.1.18), encoded by k141_34_273. Rhea 22608, 22609; KEGG R02734; MetaNetX MNXR104300.
- LL-2,6-Diaminoheptanedioate <-> Meso-2,6-Diaminoheptanedioate in the cytosol. Diaminopimelate epimerase (EC 5.1.1.7), encoded by k141_28_10. Rhea 15393, 15394; KEGG R02735; MetaNetX MNXR97143.
- Meso-2,6-Diaminoheptanedioate + H+ -> CO2 + L-Lysine in the cytosol. Diaminopimelate decarboxylase (EC 4.1.1.20), encoded by k141_48_81. Rhea 15101, 15102; KEGG R00451; MetaNetX MNXR97141.
- L-Allo-threonine -> Acetaldehyde + Glycine in the cytosol. L-allo-Threonine Aldolase, encoded by k141_41_116.

Genes: k141_34_178, k141_30_14, k141_34_176, k141_48_81, k141_28_10, k141_24_14, k141_24_20, k141_48_82, k141_48_83, k141_52_39, k141_34_273, k141_12_44, k141_28_76, k141_34_279, k141_41_147, k141_38_79, k141_38_142, k141_41_116, k141_41_117

Subsystem: Threonine and Lysine Metabolism